Folate Metabolism in an organism that the file does not name
Subsystem of OptFlux repository model iCG230, a genome-scale metabolic model of an organism that the file does not name. It holds 5 reactions and 6 genes.

1. Glycolaldehyde dehydrogenase (GCALDD), EC 1.2.1.21
   Glycolaldehyde_C2H4O2 + H2O_H2O + Nicotinamide adenine dinucleotide_C21H26N7O14P2 → Glycolate_C2H3O3 + 2 H+_H + Nicotinamide adenine dinucleotide - reduced_C21H27N7O14P2  (cytosol)

2. methylenetetrahydrofolate dehydrogenase (NADP) (MTHFD), EC 1.5.1.5
   5,10-Methylenetetrahydrofolate + Nicotinamide adenine dinucleotide phosphate_C21H25N7O17P3 ⇌ H+_H + 5,10-Methenyltetrahydrofolate + Nicotinamide adenine dinucleotide phosphate - reduced_C21H26N7O17P3  (cytosol)
   Genes: BPLAN_198
   Evidence: PMID 19880743

3. _5,10-methylenetetrahydrofolate reductase (NADH) (MTHFR2), EC 1.5.1.20
   H+_H + 5,10-Methylenetetrahydrofolate + Nicotinamide adenine dinucleotide - reduced_C21H27N7O14P2 ⇌ 5-Methyltetrahydrofolate + Nicotinamide adenine dinucleotide_C21H26N7O14P2  (cytosol)
   Genes: BPLAN_195
   Evidence: PMID 19880743

4. methenyltetrahydrofolate cyclohydrolase (MTHFC), EC 3.5.4.9
   H2O_H2O + 5,10-Methenyltetrahydrofolate ⇌ 10-Formyltetrahydrofolate  (cytosol)
   Genes: BPLAN_198
   Evidence: PMID 19880743

5. Glycine Cleavage System (GLYCL), EC 1.4.4.2, 1.8.1.4, 2.1.2.10
   Glycine_C2H5NO2 + Nicotinamide adenine dinucleotide_C21H26N7O14P2 + 5,6,7,8-Tetrahydrofolate → CO2_CO2 + 5,10-Methylenetetrahydrofolate + Nicotinamide adenine dinucleotide - reduced_C21H27N7O14P2 + Ammonium_H4N  (cytosol)
   Genes: (BPLAN_486) and (BPLAN_025) and (BPLAN_447) and (BPLAN_223)
   Evidence: PMID 19880743